pyrimidine deoxyribonucleotides de novo biosynthesis I in Pseudoflavonifractor capillosus ATCC 29799
Subsystem of Generated by homology with MetaCyc database (JunGeng/Microbiota-D3), a genome-scale metabolic model of Pseudoflavonifractor capillosus ATCC 29799. It holds 5 reactions and 4 genes.

- dUTP + H2O -> dUMP + diphosphate + H+ in the system. dUTP diphosphatase;dUTP pyrophosphohydrolase;deoxyuridine 5'-triphosphate nucleotidohydrolase;deoxyuridine triphosphatase (EC 3.6.1.23, 3.6.1.9), encoded by WP_006571230.1.
- dUMP + (-)CH2H4folate -> DIHYDROFOLATE-GLU-N + dTMP in the system. dTMP synthase;thymidylate synthase;5,10-methylenetetrahydrofolate:dUMP C-methyltransferase (EC 2.1.1.45), encoded by WP_006574877.1.
- ATP + dTDP -> ADP + dTTP in the system. dTDP kinase (EC 2.7.4.6), encoded by WP_006573424.1.
- CDP + Red-Thioredoxin -> dCDP + Ox-Thioredoxin + H2O in the system. CDP reductase (EC 1.17.4.1), encoded by WP_006573312.1.
- ATP + dCDP -> ADP + dCTP in the system. dCDP kinase (EC 2.7.4.6), encoded by WP_006573424.1.

Genes: WP_006571230.1, WP_006573424.1, WP_006573312.1, WP_006574877.1